AGORA2 Escherichia coli O26 H11 str CVM9952: genome-scale metabolic model of Escherichia coli O26 H11 str CVM9952 (version 2.01)
AGORA2 reconstructs the metabolism of human-associated microbes: drafts from KBase/ModelSEED refined with the DEMETER pipeline (Heinken et al. 2023, PMID 36658342).

The model has 3160 reactions, 2595 metabolites and 921 genes. Metabolites by compartment: cytosol 1497, extracellular space 549, periplasm 549.

Subsystems (reactions, genes):
- Transport, periplasmatic: 1132, 0
- Exchange/demand reaction: 571, 104
- Drug metabolism: 183, 3
- Glycerophospholipid metabolism: 181, 29
- Fatty acid synthesis: 126, 8
- Nucleotide interconversion: 77, 49
- Arginine and proline metabolism: 36, 37
- Cell wall biosynthesis: 36, 23
- Reactions with no subsystem: 36, 11
- Glycolysis/gluconeogenesis: 33, 41
- Lipopolysaccharide biosynthesis: 30, 23
- Valine, leucine, and isoleucine metabolism: 29, 28
- Ubiquinone and other terpenoid-quinone biosynthesis: 28, 17
- Phenylalanine metabolism: 26, 28
- Pentose phosphate pathway: 26, 21
- Citric acid cycle: 25, 33
- Pyruvate metabolism: 24, 37
- Folate metabolism: 24, 19
- Pyrimidine synthesis: 23, 17
- Glycine, serine, alanine, and threonine metabolism: 22, 27
- Methionine and cysteine metabolism: 20, 22
- Vitamin B12 metabolism: 20, 11
- Starch and sucrose metabolism: 20, 14
- Fructose and mannose metabolism: 19, 19
- Peptide metabolism: 18, 8
- NAD metabolism: 18, 17
- Biotin metabolism: 17, 9
- Glyoxylate and dicarboxylate metabolism: 17, 25
- Pentose and glucuronate interconversions: 16, 17
- Terpenoid backbone biosynthesis: 16, 9
- Tyrosine metabolism: 15, 17
- Lysine metabolism: 15, 12
- Purine catabolism: 15, 18
- Thiamine metabolism: 14, 14
- Vitamin B2 metabolism: 14, 14
- Vitamin B6 metabolism: 13, 14
- Aminosugar metabolism: 13, 13
- Purine synthesis: 13, 12
- CoA synthesis: 12, 10
- Histidine metabolism: 12, 9
- Pyrimidine catabolism: 12, 8
- Propanoate metabolism: 11, 14
- Glutamate metabolism: 11, 14
- Tryptophan metabolism: 11, 12
- Fatty acid oxidation: 10, 7
- Alanine and aspartate metabolism: 10, 15
- Galactose metabolism: 10, 10
- Glutathione metabolism: 8, 13
- Sulfur metabolism: 8, 10
- Heme synthesis: 8, 7
- Urea cycle: 7, 9
- Ascorbate and aldarate metabolism: 6, 4
- Butanoate metabolism: 6, 6
- Nitrogen metabolism: 6, 3
- Unassigned: 5, 3
- Nucleotide salvage pathway: 4, 4
- Others: 4, 4
- Cholesterol metabolism: 4, 3
- Bile acid metabolism: 3, 0
- Tetrahydrobiopterin metabolism: 3, 2
- Plant polysaccharide degradation: 3, 1
- Inositol phosphate metabolism: 3, 1
- ROS detoxification: 3, 6
- Aminobenzoate degradation: 2, 2
- Beta-alanine metabolism: 2, 2
- Biosynthesis of siderophore group nonribosomal peptides: 2, 2
- Nucleotide sugar metabolism: 2, 5
- tRNA Charging: 2, 2
- Carbon fixation pathways in prokaryotes: 1, 2
- Benzoate degradation: 1, 0
- Transport, extracellular: 1, 0
- Heparan sulfate degradation: 1, 1
- Miscellaneous: 1, 2
- Squalene and cholesterol synthesis: 1, 1
- Oxidative phosphorylation: 1, 1
- Lipoate metabolism: 1, 2
- Selenoamino acid metabolism: 1, 1